AGORA2 Bacillus cereus 95: Transport, extracellular (part 2 of 2)
Organism: Bacillus cereus 95
202 reactions and 252 genes.

- ATP [cytosol] + Glycyl-L-glutamate [extracellular space] + Water [cytosol] → ADP [cytosol] + Glycyl-L-glutamate [cytosol] + proton [cytosol] + hydrogenphosphate [cytosol]. Glycyl-L-glutamate transport via ABC system, encoded by (BCERE0016_RS01180 or BCERE0016_RS22575 or BCERE0016_RS04655 or BCERE0016_RS05970) or (BCERE0016_RS05960 or BCERE0016_RS11095 or BCERE0016_RS00935 or BCERE0016_RS22590 or BCERE0016_RS01170 or BCERE0016_RS04645 or BCERE0016_RS04050) or (BCERE0016_RS03530 or BCERE0016_RS01175 or BCERE0016_RS05965 or BCERE0016_RS04650 or BCERE0016_RS22580) or (BCERE0016_RS01155 or BCERE0016_RS17365 or BCERE0016_RS14020 or BCERE0016_RS00985 or BCERE0016_RS05950 or BCERE0016_RS22595 or BCERE0016_RS00980 or BCERE0016_RS04635 or BCERE0016_RS17345 or BCERE0016_RS01160 or BCERE0016_RS09215 or BCERE0016_RS05285 or BCERE0016_RS10040 or BCERE0016_RS03550 or BCERE0016_RS17350 or BCERE0016_RS00950 or BCERE0016_RS14155 or BCERE0016_RS03865 or BCERE0016_RS09055). MetaNetX MNXR66729.
- Glycylleucine [extracellular space] + proton [extracellular space] → Glycylleucine [cytosol] + proton [cytosol]. Transport of Glycylleucine by the Apical Pept1 Amino Acid Transporters, encoded by (BCERE0016_RS22575 or BCERE0016_RS01180 or BCERE0016_RS04655 or BCERE0016_RS05970) or (BCERE0016_RS22590 or BCERE0016_RS01170 or BCERE0016_RS04645 or BCERE0016_RS04050 or BCERE0016_RS05960 or BCERE0016_RS11095 or BCERE0016_RS00935) or (BCERE0016_RS22580 or BCERE0016_RS04650 or BCERE0016_RS01175 or BCERE0016_RS05965 or BCERE0016_RS03530) or (BCERE0016_RS10040 or BCERE0016_RS03550 or BCERE0016_RS09215 or BCERE0016_RS05285 or BCERE0016_RS01160 or BCERE0016_RS09055 or BCERE0016_RS03865 or BCERE0016_RS00950 or BCERE0016_RS14155 or BCERE0016_RS17350 or BCERE0016_RS14020 or BCERE0016_RS00985 or BCERE0016_RS17365 or BCERE0016_RS01155 or BCERE0016_RS17345 or BCERE0016_RS04635 or BCERE0016_RS00980 or BCERE0016_RS22595 or BCERE0016_RS05950). MetaNetX MNXR100350.
- ATP [cytosol] + Glycyl-L-methionine [extracellular space] + Water [cytosol] → ADP [cytosol] + Glycyl-L-methionine [cytosol] + proton [cytosol] + hydrogenphosphate [cytosol]. Glycyl-L-methionine transport via ABC system, encoded by (BCERE0016_RS05970 or BCERE0016_RS04655 or BCERE0016_RS22575 or BCERE0016_RS01180) or (BCERE0016_RS00935 or BCERE0016_RS11095 or BCERE0016_RS05960 or BCERE0016_RS01170 or BCERE0016_RS22590 or BCERE0016_RS04050 or BCERE0016_RS04645) or (BCERE0016_RS03530 or BCERE0016_RS05965 or BCERE0016_RS01175 or BCERE0016_RS22580 or BCERE0016_RS04650) or (BCERE0016_RS17345 or BCERE0016_RS04635 or BCERE0016_RS00980 or BCERE0016_RS22595 or BCERE0016_RS05950 or BCERE0016_RS00985 or BCERE0016_RS14020 or BCERE0016_RS17365 or BCERE0016_RS01155 or BCERE0016_RS09055 or BCERE0016_RS03865 or BCERE0016_RS00950 or BCERE0016_RS14155 or BCERE0016_RS17350 or BCERE0016_RS10040 or BCERE0016_RS03550 or BCERE0016_RS05285 or BCERE0016_RS09215 or BCERE0016_RS01160). MetaNetX MNXR66730.
- ATP [cytosol] + Glycylphenylalanine [extracellular space] + Water [cytosol] → ADP [cytosol] + Glycylphenylalanine [cytosol] + proton [cytosol] + hydrogenphosphate [cytosol]. Glycyl-L-phenylalanine transport via ABC system, encoded by (BCERE0016_RS05970 or BCERE0016_RS04655 or BCERE0016_RS01180 or BCERE0016_RS22575) or (BCERE0016_RS04645 or BCERE0016_RS04050 or BCERE0016_RS22590 or BCERE0016_RS01170 or BCERE0016_RS05960 or BCERE0016_RS11095 or BCERE0016_RS00935) or (BCERE0016_RS05965 or BCERE0016_RS01175 or BCERE0016_RS03530 or BCERE0016_RS04650 or BCERE0016_RS22580) or (BCERE0016_RS17365 or BCERE0016_RS01155 or BCERE0016_RS00985 or BCERE0016_RS14020 or BCERE0016_RS00980 or BCERE0016_RS22595 or BCERE0016_RS05950 or BCERE0016_RS17345 or BCERE0016_RS04635 or BCERE0016_RS10040 or BCERE0016_RS03550 or BCERE0016_RS05285 or BCERE0016_RS09215 or BCERE0016_RS01160 or BCERE0016_RS03865 or BCERE0016_RS14155 or BCERE0016_RS00950 or BCERE0016_RS17350 or BCERE0016_RS09055). MetaNetX MNXR29610.
- ATP [cytosol] + Glycylproline [extracellular space] + Water [cytosol] → ADP [cytosol] + Glycylproline [cytosol] + proton [cytosol] + hydrogenphosphate [cytosol]. Glycyl-L-proline transport via ABC system, encoded by (BCERE0016_RS04655 or BCERE0016_RS05970 or BCERE0016_RS01180 or BCERE0016_RS22575) or (BCERE0016_RS00935 or BCERE0016_RS11095 or BCERE0016_RS05960 or BCERE0016_RS04645 or BCERE0016_RS04050 or BCERE0016_RS01170 or BCERE0016_RS22590) or (BCERE0016_RS22580 or BCERE0016_RS04650 or BCERE0016_RS03530 or BCERE0016_RS05965 or BCERE0016_RS01175) or (BCERE0016_RS01155 or BCERE0016_RS17365 or BCERE0016_RS14020 or BCERE0016_RS00985 or BCERE0016_RS00980 or BCERE0016_RS05950 or BCERE0016_RS22595 or BCERE0016_RS17345 or BCERE0016_RS04635 or BCERE0016_RS10040 or BCERE0016_RS03550 or BCERE0016_RS01160 or BCERE0016_RS05285 or BCERE0016_RS09215 or BCERE0016_RS00950 or BCERE0016_RS14155 or BCERE0016_RS03865 or BCERE0016_RS17350 or BCERE0016_RS09055). MetaNetX MNXR27780.
- ATP [cytosol] + Glycyl-L-tyrosine [extracellular space] + Water [cytosol] → ADP [cytosol] + Glycyl-L-tyrosine [cytosol] + proton [cytosol] + hydrogenphosphate [cytosol]. Glycyl-L-tyrosine transport via ABC system, encoded by (BCERE0016_RS22575 or BCERE0016_RS01180 or BCERE0016_RS04655 or BCERE0016_RS05970) or (BCERE0016_RS22590 or BCERE0016_RS01170 or BCERE0016_RS04645 or BCERE0016_RS04050 or BCERE0016_RS05960 or BCERE0016_RS00935 or BCERE0016_RS11095) or (BCERE0016_RS01175 or BCERE0016_RS05965 or BCERE0016_RS03530 or BCERE0016_RS04650 or BCERE0016_RS22580) or (BCERE0016_RS04635 or BCERE0016_RS17345 or BCERE0016_RS05950 or BCERE0016_RS22595 or BCERE0016_RS00980 or BCERE0016_RS14020 or BCERE0016_RS00985 or BCERE0016_RS17365 or BCERE0016_RS01155 or BCERE0016_RS09055 or BCERE0016_RS17350 or BCERE0016_RS03865 or BCERE0016_RS00950 or BCERE0016_RS14155 or BCERE0016_RS09215 or BCERE0016_RS05285 or BCERE0016_RS01160 or BCERE0016_RS10040 or BCERE0016_RS03550). MetaNetX MNXR29611.
- Water [extracellular space] ⇌ Water [cytosol]. H2O Transport via Diffusion, no gene assigned. MetaNetX MNXR98641.
- Hydrogen sulfide [extracellular space] ⇌ Hydrogen sulfide [cytosol]. h2s transport (diffusion), no gene assigned. MetaNetX MNXR31666.
- ATP [cytosol] + Water [cytosol] + Protoheme [extracellular space] → ADP [cytosol] + proton [cytosol] + Protoheme [cytosol] + hydrogenphosphate [cytosol]. Heme transport via ABC system (EC 3.6.3.41), no gene assigned. MetaNetX MNXR76153.
- ATP [cytosol] + Water [cytosol] + hexanesulfonate [extracellular space] → ADP [cytosol] + proton [cytosol] + hexanesulfonate [cytosol] + hydrogenphosphate [cytosol]. hexanesulfonate transport via ABC system, encoded by BCERE0016_RS14345 and BCERE0016_RS14340 and BCERE0016_RS14335. MetaNetX MNXR79916.
- ATP [cytosol] + Water [cytosol] + Hg2+ [cytosol] → ADP [cytosol] + proton [cytosol] + Hg2+ [extracellular space] + hydrogenphosphate [cytosol]. Mercury (Hg+2) ABC transporter, encoded by BCERE0016_RS28510 or BCERE0016_RS28425 or BCERE0016_RS19235 or BCERE0016_RS02120. MetaNetX MNXR2956.
- L-histidine [cytosol] ⇌ L-histidine [extracellular space]. Transport of L-Histidine by Y+ Transporter, encoded by 526979.3.531_16.peg.
- Hypoxanthine [extracellular space] → Hypoxanthine [cytosol]. Hypoxanthine transport irreversible, encoded by BCERE0016_RS03370 or BCERE0016_RS04275.
- ATP [cytosol] + Water [cytosol] + L-isoleucine [extracellular space] → ADP [cytosol] + proton [cytosol] + L-isoleucine [cytosol] + hydrogenphosphate [cytosol]. L-isoleucine transport via ABC system, encoded by 526979.3.2083_22.peg or 526979.3.2084_25.peg or 526979.3.2085_24.peg or 526979.3.2086_23.peg or 526979.3.2087_26.peg. MetaNetX MNXR3094.
- proton [extracellular space] + L-isoleucine [extracellular space] ⇌ proton [cytosol] + L-isoleucine [cytosol]. L-isoleucine reversible transport via proton symport, encoded by BCERE0016_RS10145 or BCERE0016_RS27285 or BCERE0016_RS22325 or BCERE0016_RS07345 or BCERE0016_RS03390 or BCERE0016_RS04045 or BCERE0016_RS09405. MetaNetX MNXR3095.
- L-isoleucine [extracellular space] + Sodium [extracellular space] → L-isoleucine [cytosol] + Sodium [cytosol]. Transport of L-Isoleucine  via Sodium Symport, encoded by 526979.3.1576_27.peg or 526979.3.2062_27.peg or 526979.3.2281_27.peg or 526979.3.533_28.peg or 526979.3.534_27.peg or 526979.3.5895_27.peg or 526979.3.784_27.peg. MetaNetX MNXR100823.
- proton + Indolepyruvate ⇌ Carbon dioxide + indol-3-ylacetaldehyde in the cytosol. Indole-3-pyruvate decarboxylase (EC 4.1.1.43, 4.1.1.74), encoded by BCERE0016_RS12415. MetaNetX MNXR3106.
- proton [extracellular space] + Inosine [extracellular space] ⇌ proton [cytosol] + Inosine [cytosol]. Inosine Transport in via Proton Symport, Reversible, encoded by BCERE0016_RS25880. MetaNetX MNXR100850.
- ATP [cytosol] + Water [cytosol] + Isethionic acid [extracellular space] → ADP [cytosol] + proton [cytosol] + Isethionic acid [cytosol] + hydrogenphosphate [cytosol]. isethionate transport via ABC system, encoded by BCERE0016_RS14345 and BCERE0016_RS14335 and BCERE0016_RS14340. MetaNetX MNXR3136.
- Isoniazid [extracellular space] ⇌ Isoniazid [cytosol]. Isoniazid permease, no gene assigned.
- L-cysteate(1-) [extracellular space] + ATP [cytosol] + Water [cytosol] → L-cysteate(1-) [cytosol] + ADP [cytosol] + proton [cytosol] + hydrogenphosphate [cytosol]. L-cysteate transport via ABC system, encoded by BCERE0016_RS14340 and BCERE0016_RS14335 and BCERE0016_RS14345. MetaNetX MNXR27800.
- ATP [cytosol] + Water [cytosol] + L-leucine [extracellular space] → ADP [cytosol] + proton [cytosol] + L-leucine [cytosol] + hydrogenphosphate [cytosol]. L-leucine transport via ABC system, encoded by 526979.3.2083_22.peg or 526979.3.2084_25.peg or 526979.3.2085_24.peg or 526979.3.2086_23.peg or 526979.3.2087_26.peg. MetaNetX MNXR3222.
- proton [extracellular space] + L-leucine [extracellular space] ⇌ proton [cytosol] + L-leucine [cytosol]. L-leucine reversible transport via proton symport, encoded by BCERE0016_RS07345 or BCERE0016_RS03390 or BCERE0016_RS04045 or BCERE0016_RS09405 or BCERE0016_RS10145 or BCERE0016_RS27285 or BCERE0016_RS22325. MetaNetX MNXR3223.
- L-leucine [extracellular space] + Sodium [extracellular space] → L-leucine [cytosol] + Sodium [cytosol]. Transport of L-Leucine via Sodium Symport, encoded by 526979.3.1576_27.peg or 526979.3.2062_27.peg or 526979.3.2281_27.peg or 526979.3.533_28.peg or 526979.3.534_27.peg or 526979.3.5895_27.peg or 526979.3.784_27.peg. MetaNetX MNXR101056.
- proton [extracellular space] + L-lysine [cytosol] → proton [cytosol] + L-lysine [extracellular space]. L-lysine transport out via proton antiport (cytoplasm to extracellular), encoded by BCERE0016_RS11950 or BCERE0016_RS09785 or BCERE0016_RS08200.
- proton [extracellular space] + L-lactate [extracellular space] ⇌ proton [cytosol] + L-lactate [cytosol]. L-Lactate Reversible Transport via Proton Symport, encoded by BCERE0016_RS25935 or BCERE0016_RS06260 or WP_001099323.1 or BCERE0016_RS03150 or BCERE0016_RS25915 or WP_000109121.1. MetaNetX MNXR101277.
- ATP [cytosol] + Water [cytosol] + Maltohexaose [extracellular space] → ADP [cytosol] + proton [cytosol] + Maltohexaose [cytosol] + hydrogenphosphate [cytosol]. maltohexaose transport via ABC system, encoded by BCERE0016_RS21040 or BCERE0016_RS21045 or BCERE0016_RS21020 or BCERE0016_RS21035. MetaNetX MNXR55687.
- ATP [cytosol] + Water [cytosol] + maltotriose [extracellular space] → ADP [cytosol] + proton [cytosol] + maltotriose [cytosol] + hydrogenphosphate [cytosol]. Maltotriose transport via ABC system (EC 3.6.3), encoded by BCERE0016_RS21020 and BCERE0016_RS21040 and BCERE0016_RS21035 and BCERE0016_RS21045. MetaNetX MNXR55689.
- ATP [cytosol] + Water [cytosol] + Maltose [extracellular space] → ADP [cytosol] + proton [cytosol] + Maltose [cytosol] + hydrogenphosphate [cytosol]. maltose transport via ABC system (EC 3.6.3.19), encoded by BCERE0016_RS21020 or (BCERE0016_RS21040 and BCERE0016_RS21045 and BCERE0016_RS21035). MetaNetX MNXR3403.
- Maltose [extracellular space] + Phosphoenolpyruvate [cytosol] → Maltose 6-phosphate [cytosol] + Pyruvate [cytosol]. maltose transport via PEP:Pyr PTS, encoded by BCERE0016_RS20850 and BCERE0016_RS01580 and BCERE0016_RS01580 and unknown gene. MetaNetX MNXR3404.
- methanol [extracellular space] ⇌ methanol [cytosol]. Methanol Diffusion, no gene assigned. MetaNetX MNXR101464.
- ATP [cytosol] + Water [cytosol] + L-methionyl-L-alanine [extracellular space] → ADP [cytosol] + proton [cytosol] + L-methionyl-L-alanine [cytosol] + hydrogenphosphate [cytosol]. L-methionyl-L-alanine transport via ABC system, encoded by (BCERE0016_RS04655 or BCERE0016_RS05970 or BCERE0016_RS01180 or BCERE0016_RS22575) or (BCERE0016_RS11095 or BCERE0016_RS00935 or BCERE0016_RS05960 or BCERE0016_RS04645 or BCERE0016_RS04050 or BCERE0016_RS22590 or BCERE0016_RS01170) or (BCERE0016_RS01175 or BCERE0016_RS05965 or BCERE0016_RS03530 or BCERE0016_RS22580 or BCERE0016_RS04650) or (BCERE0016_RS09055 or BCERE0016_RS17350 or BCERE0016_RS00950 or BCERE0016_RS14155 or BCERE0016_RS03865 or BCERE0016_RS01160 or BCERE0016_RS05285 or BCERE0016_RS09215 or BCERE0016_RS10040 or BCERE0016_RS03550 or BCERE0016_RS04635 or BCERE0016_RS17345 or BCERE0016_RS22595 or BCERE0016_RS05950 or BCERE0016_RS00980 or BCERE0016_RS14020 or BCERE0016_RS00985 or BCERE0016_RS01155 or BCERE0016_RS17365). MetaNetX MNXR79907.
- ATP [cytosol] + Water [cytosol] + D-Methionine [extracellular space] → ADP [cytosol] + proton [cytosol] + D-Methionine [cytosol] + hydrogenphosphate [cytosol]. D-methionine transport via ABC system, encoded by unknown gene and (WP_000721604.1 or WP_000757008.1 or WP_000735107.1 or BCERE0016_RS00885 or BCERE0016_RS01920 or BCERE0016_RS25175 or BCERE0016_RS25170) and (BCERE0016_RS00875 or BCERE0016_RS25165 or BCERE0016_RS01925). MetaNetX MNXR3489.
- ATP [cytosol] + Water [cytosol] + L-Methionine Sulfoxide [extracellular space] → ADP [cytosol] + proton [cytosol] + L-Methionine Sulfoxide [cytosol] + hydrogenphosphate [cytosol]. L-methionine S-oxide transport via ABC system, encoded by unknown gene and (BCERE0016_RS25170 or BCERE0016_RS25175 or WP_000735107.1 or BCERE0016_RS00885 or BCERE0016_RS01920 or WP_000721604.1 or WP_000757008.1) and (BCERE0016_RS01925 or BCERE0016_RS00875 or BCERE0016_RS25165). MetaNetX MNXR3496.
- ATP [cytosol] + Water [cytosol] + L-methionine-R-sulfoxide [extracellular space] → ADP [cytosol] + proton [cytosol] + L-methionine-R-sulfoxide [cytosol] + hydrogenphosphate [cytosol]. L-methionine R-oxide transport via ABC system, encoded by (BCERE0016_RS01920 or WP_000735107.1 or BCERE0016_RS00885 or WP_000757008.1 or WP_000721604.1 or BCERE0016_RS25170 or BCERE0016_RS25175) and unknown gene and (BCERE0016_RS01925 or BCERE0016_RS25165 or BCERE0016_RS00875). MetaNetX MNXR27805.
- ATP [cytosol] + Water [cytosol] + L-methionine [extracellular space] → ADP [cytosol] + proton [cytosol] + L-methionine [cytosol] + hydrogenphosphate [cytosol]. L-methionine transport via ABC system, encoded by 526979.3.125_26.peg or 526979.3.126_27.peg or 526979.3.127_28.peg or 526979.3.2803_23.peg or 526979.3.5466_24.peg or 526979.3.5467_25.peg or 526979.3.5468_25.peg. MetaNetX MNXR3503.
- proton [extracellular space] + L-methionine [extracellular space] ⇌ proton [cytosol] + L-methionine [cytosol]. L-methionine reversible transport via proton symport, encoded by 526979.3.1569.peg.
- Menaquinone 8 [cytosol] ⇌ Menaquinone 8 [extracellular space]. Menaquinone Secretion/ Uptake (Menaquinone 8), no gene assigned.
- D-Mannitol [extracellular space] + Phosphoenolpyruvate [cytosol] → D-Mannitol 1-phosphate [cytosol] + Pyruvate [cytosol]. mannitol transport via PEP:Pyr PTS, encoded by unknown genes and BCERE0016_RS20850 and unknown genes. MetaNetX MNXR38088.
- proton [extracellular space] + Mn2+ [extracellular space] → proton [cytosol] + Mn2+ [cytosol]. manganese transport in via proton symport, encoded by BCERE0016_RS09265. MetaNetX MNXR69476.
- ATP [cytosol] + Water [cytosol] + Molybdate [extracellular space] → ADP [cytosol] + proton [cytosol] + Molybdate [cytosol] + hydrogenphosphate [cytosol]. molybdate transport via ABC system (EC 3.6.3.29), encoded by BCERE0016_RS01025. MetaNetX MNXR3623.
- ATP [cytosol] + Water [cytosol] + 3-(n-Morpholino)Propanesulfonic Acid [extracellular space] → ADP [cytosol] + proton [cytosol] + 3-(n-Morpholino)Propanesulfonic Acid [cytosol] + hydrogenphosphate [cytosol]. MOPS transport via ABC system, encoded by BCERE0016_RS14340 and BCERE0016_RS14335 and BCERE0016_RS14345. MetaNetX MNXR79918.
- Menaquinone 7 [cytosol] → Menaquinone 7 [extracellular space]. Menaquinone 7 secretion, no gene assigned.
- ATP [cytosol] + Water [cytosol] + methanesulfonate [extracellular space] → ADP [cytosol] + proton [cytosol] + methanesulfonate [cytosol] + hydrogenphosphate [cytosol]. methanesulfonate transport via ABC system (periplasm), encoded by BCERE0016_RS14335 and BCERE0016_RS14340 and BCERE0016_RS14345. MetaNetX MNXR3635.
- Nicotinate [extracellular space] → Nicotinate [cytosol]. Uptake of Nicotinic Acid, encoded by 526979.3.5797.peg. MetaNetX MNXR3743.
- proton [extracellular space] + Sodium [cytosol] ⇌ proton [cytosol] + Sodium [extracellular space]. Sodium Proton Antiporter (H:Na Is 1:1), encoded by (BCERE0016_RS23720 or BCERE0016_RS22370 or BCERE0016_RS24845) or BCERE0016_RS03965 or (WP_000665479.1 or BCERE0016_RS03345) or ((WP_000665479.1 or BCERE0016_RS03345) and (WP_000843974.1 or WP_000711542.1 or BCERE0016_RS01785 or WP_000253720.1)). MetaNetX MNXR101803.
- Ammonium [extracellular space] ⇌ Ammonium [cytosol]. Transport of Ammonium ion (EC 3.2.1.18), no gene assigned. MetaNetX MNXR82602.
- NMN [extracellular space] → NMN [cytosol]. NMN permease, encoded by 526979.3.2827_8.peg. MetaNetX MNXR3830.
- proton [extracellular space] + Nitrate [extracellular space] → proton [cytosol] + Nitrate [cytosol]. nitrate transport in via proton symport, encoded by BCERE0016_RS10555. MetaNetX MNXR3846.
- Nitrite [cytosol] + Nitrate [extracellular space] → Nitrite [extracellular space] + Nitrate [cytosol]. nitrate transport in via nitrite antiport, encoded by 526979.3.2367_9.peg.
- O2 [extracellular space] → O2 [cytosol]. O2 transport in via diffusion, no gene assigned.
- proton [extracellular space] + octadecanoate (n-C18:0) [extracellular space] → proton [cytosol] + octadecanoate (n-C18:0) [cytosol]. Octadecanoate transport via proton symport, no gene assigned. MetaNetX MNXR3943.
- proton [extracellular space] + Orotate [extracellular space] → proton [cytosol] + Orotate [cytosol]. Orotate Transporter, no gene assigned.
- oxalate(2-) [cytosol] → oxalate(2-) [extracellular space]. Oxalate secretion by diffusion, no gene assigned.
- ATP [cytosol] + Water [cytosol] + Lead [cytosol] → ADP [cytosol] + proton [cytosol] + Lead [extracellular space] + hydrogenphosphate [cytosol]. Lead (Pb+2) ABC transporter, encoded by BCERE0016_RS28425 or BCERE0016_RS28510 or BCERE0016_RS02120 or BCERE0016_RS19235. MetaNetX MNXR94339.
- Pimelate [extracellular space] ⇌ Pimelate [cytosol]. pimelate transport via diffusion, reversible, no gene assigned.
- ATP [cytosol] + Water [cytosol] + hydrogenphosphate [extracellular space] → ADP [cytosol] + proton [cytosol] + 2 hydrogenphosphate [cytosol]. phosphate transport via ABC system (EC 3.6.3.27), encoded by BCERE0016_RS21250 and (BCERE0016_RS03255 or BCERE0016_RS21240) and (BCERE0016_RS03250 or BCERE0016_RS21245) and (BCERE0016_RS21235 or BCERE0016_RS03260). MetaNetX MNXR4293.
- proton [extracellular space] + hydrogenphosphate [extracellular space] → proton [cytosol] + hydrogenphosphate [cytosol]. PIt6b irreversible, encoded by BCERE0016_RS07405 or BCERE0016_RS29330.
- 3 Sodium [extracellular space] + hydrogenphosphate [extracellular space] → 3 Sodium [cytosol] + hydrogenphosphate [cytosol]. PIt7ir, encoded by BCERE0016_RS04125.
- Sodium [extracellular space] + (R)-Pantothenate [extracellular space] → Sodium [cytosol] + (R)-Pantothenate [cytosol]. Pantothenate sodium symporter, encoded by 526979.3.1350_1.peg or 526979.3.3899_1.peg or 526979.3.4016.peg. MetaNetX MNXR103054.
- proton [cytosol] + Diphosphate [cytosol] → proton [extracellular space] + Diphosphate [extracellular space]. Diphosphate export via proton symport, encoded by BCERE0016_RS29330 or BCERE0016_RS07405. MetaNetX MNXR29077.
- L-proline [extracellular space] ⇌ L-proline [cytosol]. Transport of Proline via Pat4, encoded by BCERE0016_RS15255. MetaNetX MNXR4457.
- proton [extracellular space] + L-proline [extracellular space] → proton [cytosol] + L-proline [cytosol]. L proline transport in via proton symport, encoded by BCERE0016_RS15255.
- Sodium [extracellular space] + L-proline [extracellular space] → Sodium [cytosol] + L-proline [cytosol]. Na+/Proline-L Symporter, encoded by BCERE0016_RS06210. MetaNetX MNXR103197.
- ATP [cytosol] + Water [cytosol] + Putrescine [extracellular space] → ADP [cytosol] + proton [cytosol] + hydrogenphosphate [cytosol] + Putrescine [cytosol]. Putrescine-ABC transport (EC 3.6.3.31), encoded by unknown genes and BCERE0016_RS06555 and BCERE0016_RS06565 and BCERE0016_RS06550 and BCERE0016_RS06560 and unknown gene. MetaNetX MNXR29076.
- proton [extracellular space] + Riboflavin [extracellular space] ⇌ proton [cytosol] + Riboflavin [cytosol]. riboflavin transport in via proton symport reversible, encoded by BCERE0016_RS07555. MetaNetX MNXR4624.
- ATP [cytosol] + Water [cytosol] + Riboflavin [extracellular space] → ADP [cytosol] + proton [cytosol] + hydrogenphosphate [cytosol] + Riboflavin [cytosol]. Riboflavin Transport (ATP Dependent), encoded by 526979.3.1618.peg. MetaNetX MNXR104031.
- Phosphoenolpyruvate [cytosol] + Salicin [extracellular space] → Pyruvate [cytosol] + Salicin 6-phosphate [cytosol]. salicin transport via PEP:Pyr PTS, encoded by unknown genes and BCERE0016_RS20850 and unknown genes. MetaNetX MNXR55898.
- Phosphoenolpyruvate [cytosol] + D-glucitol [extracellular space] → Pyruvate [cytosol] + D-Sorbitol 6-phosphate [cytosol]. D sorbitol transport via PEPPyr PTS, encoded by unknown genes and BCERE0016_RS20850 and unknown genes. MetaNetX MNXR4785.
- proton [extracellular space] + sulfate [extracellular space] ⇌ proton [cytosol] + sulfate [cytosol]. sulfate transport in via proton symport, encoded by BCERE0016_RS04605 or BCERE0016_RS03565. MetaNetX MNXR4870.
- ATP [cytosol] + Water [cytosol] + Spermidine [extracellular space] → ADP [cytosol] + proton [cytosol] + hydrogenphosphate [cytosol] + Spermidine [cytosol]. spermidine transport via ABC system (EC 3.6.3.31), encoded by unknown genes and BCERE0016_RS06560 and BCERE0016_RS06565 and BCERE0016_RS06550 and BCERE0016_RS06555. MetaNetX MNXR29075.
- proton [extracellular space] + Succinate [extracellular space] ⇌ proton [cytosol] + Succinate [cytosol]. succinate transport via proton symport, no gene assigned. MetaNetX MNXR4949.
- Phosphoenolpyruvate [cytosol] + Sucrose [extracellular space] → Pyruvate [cytosol] + Sucrose 6-phosphate [cytosol]. sucrose transport via PEP:Pyr PTS (EC 2.7.1.69), encoded by unknown gene and BCERE0016_RS20850 and unknown genes. MetaNetX MNXR4963.
- ATP [cytosol] + Water [cytosol] + sulfoacetate [extracellular space] → ADP [cytosol] + proton [cytosol] + hydrogenphosphate [cytosol] + sulfoacetate [cytosol]. sulfoacetate transport via ABC system, encoded by BCERE0016_RS14340 and BCERE0016_RS14335 and BCERE0016_RS14345. MetaNetX MNXR4964.
- ATP [cytosol] + Water [cytosol] + Taurine [extracellular space] → ADP [cytosol] + proton [cytosol] + hydrogenphosphate [cytosol] + Taurine [cytosol]. taurine transport via ABC system (EC 3.6.3.36), encoded by BCERE0016_RS14345 and BCERE0016_RS14335 and BCERE0016_RS14340. MetaNetX MNXR4988.
- proton [extracellular space] + Thymidine [extracellular space] ⇌ proton [cytosol] + Thymidine [cytosol]. Thymidine Transport in via Proton Symport Reversible, encoded by BCERE0016_RS25880. MetaNetX MNXR5042.
- ATP [cytosol] + Water [cytosol] + Thiamin [extracellular space] → ADP [cytosol] + proton [cytosol] + hydrogenphosphate [cytosol] + Thiamin [cytosol]. thiamine transport via ABC system, encoded by 526979.3.16_25.peg or 526979.3.17_23.peg or 526979.3.18_24.peg or 526979.3.5199_24.peg or 526979.3.5200_25.peg or 526979.3.850_23.peg or 526979.3.851_24.peg or 526979.3.852_25.peg. MetaNetX MNXR5051.
- proton [extracellular space] + L-threonine [extracellular space] ⇌ proton [cytosol] + L-threonine [cytosol]. L-threonine reversible transport via proton symport, no gene assigned. MetaNetX MNXR5067.
- Phosphoenolpyruvate [cytosol] + Trehalose [extracellular space] → Pyruvate [cytosol] + alpha,alpha-Trehalose 6-phosphate [cytosol]. trehalose transport via PEP:Pyr PTS (EC 2.7.1.69), encoded by BCERE0016_RS20850 and BCERE0016_RS03675 and unknown gene and BCERE0016_RS03675. MetaNetX MNXR5126.
- proton [extracellular space] + uracil [extracellular space] → proton [cytosol] + uracil [cytosol]. uracil transport in via proton symport, encoded by BCERE0016_RS18435.
- proton [extracellular space] + Uridine [extracellular space] ⇌ proton [cytosol] + Uridine [cytosol]. Uridine Transport in via Proton Symport Reversible, encoded by BCERE0016_RS25880. MetaNetX MNXR5310.
- ATP [cytosol] + Water [cytosol] + L-valine [extracellular space] → ADP [cytosol] + proton [cytosol] + hydrogenphosphate [cytosol] + L-valine [cytosol]. L-valine transport via ABC system, encoded by 526979.3.2083_22.peg or 526979.3.2084_25.peg or 526979.3.2085_24.peg or 526979.3.2086_23.peg or 526979.3.2087_26.peg. MetaNetX MNXR5322.
- proton [extracellular space] + L-valine [extracellular space] ⇌ proton [cytosol] + L-valine [cytosol]. L-valine reversible transport via proton symport, encoded by BCERE0016_RS10145 or BCERE0016_RS27285 or BCERE0016_RS22325 or BCERE0016_RS03390 or BCERE0016_RS07345 or BCERE0016_RS04045 or BCERE0016_RS09405. MetaNetX MNXR5323.
- Sodium [extracellular space] + L-valine [extracellular space] → Sodium [cytosol] + L-valine [cytosol]. L-Valine Transport in via Sodium Symport, encoded by 526979.3.1576_27.peg or 526979.3.2062_27.peg or 526979.3.2281_27.peg or 526979.3.533_28.peg or 526979.3.534_27.peg or 526979.3.5895_27.peg or 526979.3.784_27.peg. MetaNetX MNXR105189.
- proton [extracellular space] + Xanthine [extracellular space] → proton [cytosol] + Xanthine [cytosol]. xanthine transport in via proton symport, encoded by 526979.3.1705.peg or 526979.3.5774.peg.
- L-glutamate [extracellular space] + Sodium [extracellular space] → L-glutamate [cytosol] + Sodium [cytosol]. Major Facilitator (Mfs) Tcdb:2.A.18.6.3, encoded by BCERE0016_RS07075 or BCERE0016_RS25990.
- Chloride [extracellular space] ⇌ Chloride [cytosol]. Major Facilitator(MFS) TCDB:2.A.1.14.6, encoded by WP_000185596.1 or BCERE0016_RS26740. MetaNetX MNXR1218.
- proton [extracellular space] + L-serine [extracellular space] → proton [cytosol] + L-serine [cytosol]. Major Facilitator (Mfs) Tcdb:2.A.18.8.1, encoded by BCERE0016_RS16020 or BCERE0016_RS16770 or WP_001014160.1.
- L-serine [extracellular space] ⇌ L-serine [cytosol]. Major Facilitator (Mfs) Tcdb:2.A.1.44.1, encoded by 526979.3.3590_11.peg or 526979.3.3744_11.peg. MetaNetX MNXR104354.
- 7-Aminoclonazepam [extracellular space] ⇌ 7-Aminoclonazepam [cytosol]. 7-Aminoclonazepam transport, reversible, hypothetical reaction, no gene assigned.
- 7-Amino Nitrozepam [extracellular space] ⇌ 7-Amino Nitrozepam [cytosol]. 7-Amino Nitrozepam transport, reversible, hypothetical reaction, no gene assigned.
- Chloramphenicol [extracellular space] ⇌ Chloramphenicol [cytosol]. Chloramphenicol transport, reversible, hypothetical reaction, no gene assigned.
- Clonazepam [extracellular space] ⇌ Clonazepam [cytosol]. Clonazepam transport, reversible, hypothetical reaction, no gene assigned.
- Nitrosochloramphenicol [extracellular space] ⇌ Nitrosochloramphenicol [cytosol]. Nitrosochloramphenicol transport, reversible, hypothetical reaction, no gene assigned.
- Nitrazepam, Benzalin, Neozepam [extracellular space] ⇌ Nitrazepam, Benzalin, Neozepam [cytosol]. Nitrazepam transport, reversible, hypothetical reaction, no gene assigned.
- ATP [cytosol] + Cu2+ [extracellular space] + Water [cytosol] → ADP [cytosol] + Cu2+ [cytosol] + proton [cytosol] + hydrogenphosphate [cytosol]. Copper transport via ABC system (EC 3.6.3.4), encoded by BCERE0016_RS28510 or BCERE0016_RS28425 or WP_042631291.1 or BCERE0016_RS19235 or BCERE0016_RS02120. MetaNetX MNXR19990.
- ATP [cytosol] + Cu2+ [cytosol] + Water [cytosol] → ADP [cytosol] + Cu2+ [extracellular space] + proton [cytosol] + hydrogenphosphate [cytosol]. Copper export via ATPase (EC 3.6.3, 3.6.3.4), encoded by WP_042631291.1 or BCERE0016_RS28425 or BCERE0016_RS28510 or BCERE0016_RS02120 or BCERE0016_RS19235. MetaNetX MNXR19990.
- D-Glutamate [extracellular space] + proton [cytosol] + D-Mannose [cytosol] ⇌ D-Glutamate [cytosol] + proton [extracellular space] + D-Mannose [extracellular space]. glucose/mannose:H+ permease, encoded by BCERE0016_RS15945.
- D-Mannose [extracellular space] + Phosphoenolpyruvate [cytosol] → D-Mannose 6-phosphate [cytosol] + Pyruvate [cytosol]. D-mannose transport via PEP:Pyr PTS, encoded by unknown genes and BCERE0016_RS20850. MetaNetX MNXR3429.
- proton [extracellular space] + D-Mannose [extracellular space] ⇌ proton [cytosol] + D-Mannose [cytosol]. D-mannose transport in via proton symport reversible, encoded by BCERE0016_RS15945. MetaNetX MNXR3431.
- ATP [cytosol] + Water [cytosol] + magnesium [extracellular space] → ADP [cytosol] + proton [cytosol] + magnesium [cytosol] + hydrogenphosphate [cytosol]. magnesium transport via ABC system (EC 3.6.3.2), no gene assigned. MetaNetX MNXR3513.
- magnesium [cytosol] ⇌ magnesium [extracellular space]. magnesium transport in/out via permease (no H+), encoded by (WP_000932393.1 or WP_000964960.1) or (BCERE0016_RS10085 or WP_002003436.1 or BCERE0016_RS15465 or BCERE0016_RS20650). MetaNetX MNXR3516.
- ATP [cytosol] + Water [cytosol] + D-ribose [cytosol] → ADP [cytosol] + proton [cytosol] + hydrogenphosphate [cytosol] + D-ribose [extracellular space]. D-ribose transport out via ABC system, encoded by BCERE0016_RS03500 and BCERE0016_RS03490 and BCERE0016_RS03485 and BCERE0016_RS03495. MetaNetX MNXR69860.
- ATP [cytosol] + Water [cytosol] + D-ribose [extracellular space] → ADP [cytosol] + proton [cytosol] + hydrogenphosphate [cytosol] + D-ribose [cytosol]. D-ribose transport via ABC system (EC 3.6.3.17), encoded by BCERE0016_RS03500 and BCERE0016_RS03490 and BCERE0016_RS03485 and BCERE0016_RS03495. MetaNetX MNXR69860.